Organism: Mus musculus
Category: Metabolite Pathway / Metabolic

Summary:
A triglyceride (TG, triacylglycerol, TAG, or triacylglyceride) is an ester derived from glycerol and three fatty acids. Triglycerides are the main constituents of body fat in humans and other animals, as well as vegetable fat. They are also present in the blood to enable the bidirectional transference of adipose fat and blood glucose from the liver, and are a major component of human skin oils. (Wikipedia) De novo biosynthesis of triglycerides is also known as the phosphatidic acid pathway, and it is mainly associated with the liver and adipose tissue. All membrane-localized enzymes are coloured dark green in the image. First, dihydroxyacetone phosphate (or glycerone phosphate) from glycolysis is used by the cytosolic enzyme glycerol-3-phosphate dehydrogenase [NAD(+)] to synthesize sn-glycerol 3-phosphate. Second, the mitochondrial outer membrane enzyme glycerol-3-phosphate acyltransferase esterifies an acyl-group to the sn-1 position of sn-glycerol 3-phosphate to form 1-acyl-sn-glycerol 3-phosphate (lysophosphatidic acid or LPA). The next three steps are localized to the endoplasmic reticulum membrane. The enzyme 1-acyl-sn-glycerol-3-phosphate acyltransferase converts LPA into phosphatidic acid (1,2-diacyl-sn-glycerol 3-phosphate) by esterifying an acyl-group to the sn-2 position of the glycerol backbone. Next, magnesium-dependent phosphatidate phosphatase catalyzes the conversion of phosphatidic acid into diacylglycerol. Last, the enzyme diacylglycerol O-acyltransferase synthesizes triacylglycerol from diacylglycerol and a fatty acyl-CoA.

Reactions among these elements:
1. Dihydroxyacetone phosphate + NADH => Glycerol 3-phosphate + NAD; catalysed by Glycerol-3-phosphate dehydrogenase [NAD(+)], cytoplasmic (Gpd1)
2. Anteisopentacosanoyl-CoA + Glycerol 3-phosphate => Coenzyme A + LysoPA(a-25:0/0:0); catalysed by Glycerol-3-phosphate acyltransferase (Gpam)
3. LysoPA(a-25:0/0:0) + Stearoyl-CoA => Coenzyme A + PA(a-25:0/18:0); catalysed by 1-Acyl-sn-glycerol-3-phosphate acyltransferase (Agpat2)
4. PA(a-25:0/18:0) + Water => DG(a-25:0/18:0/0:0) + Phosphate; catalysed by Phosphatidate phosphatase (Lpin1)
5. DG(a-25:0/18:0/0:0) + Nonadecanoyl-CoA => TG(a-25:0/18:0/19:0) + Coenzyme A; catalysed by Diacylglycerol O-acyltransferase

Proteins:
Glycerol-3-phosphate dehydrogenase [NAD(+)], cytoplasmic (Gpd1, P13707)

Metabolites:
Anteisopentacosanoyl-CoA; Coenzyme A; DG(a-25:0/18:0/0:0); Dihydroxyacetone phosphate; Glycerol 3-phosphate; Hydrogen Ion; LysoPA(a-25:0/0:0); NAD; NADH; Nonadecanoyl-CoA; PA(a-25:0/18:0); Phosphate; Stearoyl-CoA; TG(a-25:0/18:0/19:0); Water

References:
PMID 3027100, PMID 3755721, PMID 3015943, PMID 1721057, PMID 16682971, PMID 16141072, PMID 9299423, PMID 14656967, PMID 15367102, PMID 11792863, PMID 11138012, PMID 9789033

Pathway: De Novo Triacylglycerol Biosynthesis TG(a-25:0/18:0/19:0) (SMP0146816)